# De Novo Triacylglycerol Biosynthesis TG(20:0/20:3(8Z,11Z,14Z)/22:6(4Z,7Z,10Z,13Z,16Z,19Z)) (SMP0033847, PW034749)

Organism: Homo sapiens
Category: Metabolic

## Summary
A triglyceride (TG, triacylglycerol, TAG, or triacylglyceride) is an ester derived from glycerol and three fatty acids. Triglycerides are the main constituents of body fat in humans and other animals, as well as vegetable fat. They are also present in the blood to enable the bidirectional transference of adipose fat and blood glucose from the liver, and are a major component of human skin oils. (Wikipedia) De novo biosynthesis of triglycerides is also known as the phosphatidic acid pathway, and it is mainly associated with the liver and adipose tissue. All membrane-localized enzymes are coloured dark green in the image. First, dihydroxyacetone phosphate (or glycerone phosphate) from glycolysis is used by the cytosolic enzyme glycerol-3-phosphate dehydrogenase [NAD(+)] to synthesize sn-glycerol 3-phosphate. Second, the mitochondrial outer membrane enzyme glycerol-3-phosphate acyltransferase esterifies an acyl-group to the sn-1 position of sn-glycerol 3-phosphate to form 1-acyl-sn-glycerol 3-phosphate (lysophosphatidic acid or LPA). The next three steps are localized to the endoplasmic reticulum membrane. The enzyme 1-acyl-sn-glycerol-3-phosphate acyltransferase converts LPA into phosphatidic acid (1,2-diacyl-sn-glycerol 3-phosphate) by esterifying an acyl-group to the sn-2 position of the glycerol backbone. Next, magnesium-dependent phosphatidate phosphatase catalyzes the conversion of phosphatidic acid into diacylglycerol. Last, the enzyme diacylglycerol O-acyltransferase synthesizes triacylglycerol from diacylglycerol and a fatty acyl-CoA.

## Reactions and transport
1. NADH + Dihydroxyacetone phosphate + Hydrogen Ion => NAD + Glycerol 3-phosphate; enzyme: Glycerol-3-phosphate dehydrogenase [NAD(+)], cytoplasmic (GPD1)
2. Eicosanoyl-CoA + Glycerol 3-phosphate => Coenzyme A + LPA(20:0/0:0); enzyme: Glycerol-3-phosphate acyltransferase 1, mitochondrial (GPAM)
3. LPA(20:0/0:0) + Dihomo-gamma-Linolenoyl-CoA => Coenzyme A + PA(20:0/20:3(8Z,11Z,14Z)); enzyme: 1-acyl-sn-glycerol-3-phosphate acyltransferase alpha (AGPAT1)
4. Water + PA(20:0/20:3(8Z,11Z,14Z)) => DG(20:0/20:3(8Z,11Z,14Z)/0:0) + Phosphate; enzyme: Phosphatidate phosphatase LPIN1 (LPIN1)
5. DG(20:0/20:3(8Z,11Z,14Z)/0:0) + Docosahexaenoyl-CoA => Coenzyme A + TG(20:0/20:3(8Z,11Z,14Z)/22:6(4Z,7Z,10Z,13Z,16Z,19Z)); enzyme: Diacylglycerol O-acyltransferase 1 (DGAT1)

## Linked pathways
Glycolysis via Dihydroxyacetone phosphate

## Proteins
Glycerol-3-phosphate acyltransferase 1, mitochondrial (GPAM, Q9HCL2); Glycerol-3-phosphate dehydrogenase [NAD(+)], cytoplasmic (GPD1, P21695); 1-acyl-sn-glycerol-3-phosphate acyltransferase alpha (AGPAT1, Q99943); Diacylglycerol O-acyltransferase 1 (DGAT1, O75907); Phosphatidate phosphatase LPIN1 (LPIN1, Q14693)

## Metabolites
Coenzyme A; DG(20:0/20:3(8Z,11Z,14Z)/0:0); Dihomo-gamma-Linolenoyl-CoA; Dihydroxyacetone phosphate; Docosahexaenoyl-CoA; Eicosanoyl-CoA; Glycerol 3-phosphate; Hydrogen Ion; LPA(20:0/0:0); NAD; NADH; PA(20:0/20:3(8Z,11Z,14Z)); Phosphate; TG(20:0/20:3(8Z,11Z,14Z)/22:6(4Z,7Z,10Z,13Z,16Z,19Z)); Water

## References
PMID 18238778, PMID 21873652, PMID 16214399, PMID 8944226, PMID 24549054, PMID 7772607, PMID 14702039, PMID 17974005